Biosynthesis of unsaturated fatty acids in Saccharomyces cerevisiae S288C
Subsystem of The Consensus Genome-Scale Metabolic Model of Yeast (hongzhonglu/digital_cell_course), a genome-scale metabolic model of Saccharomyces cerevisiae S288C. It holds 10 reactions and 2 genes.

- (S)-3-hydroxytetradecanoyl-CoA ⇌ H2O + trans-tetradec-2-enoyl-CoA in the endoplasmic reticulum membrane. B-hydroxyacyl-CoA dehydratase (trans-tetradec-2-enoyl-CoA) (EC 4.2.1.134), encoded by PHS1. PMID 22345606.
- (S)-3-hydroxypalmitoyl-CoA ⇌ H2O + trans-hexadec-2-enoyl-CoA in the endoplasmic reticulum membrane. B-hydroxyacyl-CoA dehydratase (trans-hexadec-2-enoyl-CoA) (EC 4.2.1.134), encoded by PHS1. PMID 22345606.
- 3-hydroxyoctadecanoyl-CoA ⇌ H2O + trans-octadec-2-enoyl-CoA in the endoplasmic reticulum membrane. B-hydroxyacyl-CoA dehydratase (trans-octadec-2-enoyl-CoA) (EC 4.2.1.134), encoded by PHS1. PMID 22345606.
- 3-hydroxyicosanoyl-CoA ⇌ H2O + trans-icos-2-enoyl-CoA in the endoplasmic reticulum membrane. B-hydroxyacyl-CoA dehydratase (trans-icos-2-enoyl-CoA) (EC 4.2.1.134), encoded by PHS1. PMID 22345606.
- 3-hydroxydocosanoyl-CoA ⇌ H2O + trans-docos-2-enoyl-CoA in the endoplasmic reticulum membrane. B-hydroxyacyl-CoA dehydratase (trans-docos-2-enoyl-CoA) (EC 4.2.1.134), encoded by PHS1. PMID 22345606.
- 3-hydroxytetracosanoyl-CoA → H2O + trans-tetracos-2-enoyl-CoA in the endoplasmic reticulum membrane. B-hydroxyacyl-CoA dehydratase (trans-tetracos-2-enoyl-CoA) (EC 4.2.1.134), encoded by PHS1. PMID 22345606. MetaNetX ID curated (PR #220) | rxnDirection curated (PR #227)
- (S)-3-hydroxyhexacosanoyl-CoA ⇌ H2O + trans-hexacos-2-enoyl-CoA in the endoplasmic reticulum membrane. B-hydroxyacyl-CoA dehydratase (trans-hexacos-2-enoyl-CoA) (EC 4.2.1.134), encoded by PHS1. PMID 22345606.
- H+ + palmitoyl-CoA + oxygen + NADH → 2 H2O + palmitoleoyl-CoA(4-) + NAD in the endoplasmic reticulum membrane. palmitoyl-CoA desaturase (n-C16:0CoA -> n-C16:1CoA), ER membrane (EC 1.14.19.1), encoded by OLE1. PMID 22345606.
- H+ + stearoyl-CoA + oxygen + NADH → 2 H2O + NAD + oleoyl-CoA in the endoplasmic reticulum membrane. stearoyl-CoA desaturase (n-C18:0CoA -> n-C18:1CoA), ER membrane (EC 1.14.19.1), encoded by OLE1. PMID 22345606.
- H2O + trans-2,cis-9-octadecadienoyl-CoA → CoA + H+ + (9Z,12Z)-octadecadienoate in the cytoplasm. palmitoyl-CoA hydrolase (EC 3.1.2.-, 3.1.2.2), no gene assigned. metabolites observed in metabolomics data (PR #156)

Genes: PHS1, OLE1